Cardiolipin Biosynthesis CL(8:0/19:0/21:0/23:0) (SMP0327767)

Organism: Mus musculus
Category: Metabolite Pathway / Metabolic

Summary:
Cardiolipin (CL) is an important component of the inner mitochondrial membrane where it constitutes about 20% of the total lipid composition. It is essential for the optimal function of numerous enzymes that are involved in mitochondrial energy metabolism (Wikipedia). Cardiolipin biosynthesis occurs mainly in the mitochondria, but there also exists an alternative synthesis route for CDP-diacylglycerol that takes place in the endoplasmic reticulum. This second route may supplement this pathway. All membrane-localized enzymes are coloured dark green in the image. First, dihydroxyacetone phosphate (or glycerone phosphate) from glycolysis is used by the cytosolic enzyme glycerol-3-phosphate dehydrogenase [NAD(+)] to synthesize sn-glycerol 3-phosphate. Second, the mitochondrial outer membrane enzyme glycerol-3-phosphate acyltransferase esterifies an acyl-group to the sn-1 position of sn-glycerol 3-phosphate to form 1-acyl-sn-glycerol 3-phosphate (lysophosphatidic acid or LPA). Third, the enzyme 1-acyl-sn-glycerol-3-phosphate acyltransferase converts LPA into phosphatidic acid (PA or 1,2-diacyl-sn-glycerol 3-phosphate) by esterifying an acyl-group to the sn-2 position of the glycerol backbone. PA is then transferred to the inner mitochondrial membrane to continue cardiolipin synthesis. Fourth, magnesium-dependent phosphatidate cytidylyltransferase catalyzes the conversion of PA into CDP-diacylglycerol. Fifth, CDP-diacylglycerol--glycerol-3-phosphate 3-phosphatidyltransferase synthesizes phosphatidylglycerophosphate (PGP). Sixth, phosphatidylglycerophosphatase and protein-tyrosine phosphatase dephosphorylates PGP to form phosphatidylglycerol (PG). Last, cardiolipin synthase catalyzes the synthesis of cardiolipin by transferring a phosphatidyl group from a second CDP-diacylglycerol to PG. It requires a divalent metal cation cofactor.

References:
PMID 3027100, PMID 3755721, PMID 3015943, PMID 1721057, PMID 16682971, PMID 16141072